A KEGG organism pathway
Organism: Arthrobacter sp. UKPF54-2 (Prokaryotes > Bacteria > Actinomycetota > Arthrobacter)
Projected from a reference pathway through KEGG orthologs, so not all of it need apply to this organism.
Only part of this genome's gene assignments is listed here.

[Reactions]
* UDP-N-acetyl-alpha-D-glucosamine => UDP-N-acetyl-3-(1-carboxyvinyl)-D-glucosamine. Phosphoenolpyruvate + UDP-N-acetyl-alpha-D-glucosamine <=> UDP-N-acetyl-3-(1-carboxyvinyl)-D-glucosamine + Orthophosphate (R00660, EC 2.5.1.7). Catalysed by UDP-N-acetylglucosamine 1-carboxyvinyltransferase: E7Y32_06525.
* Undecaprenyl-diphospho-N-acetylmuramoyl-(N-acetylglucosamine)-L-alanyl-gamma-D-glutamyl-L-lysyl-D-alanyl-D-alanine => Undecaprenyl-diphospho-N-acetylmuramoyl-(N-acetylglucosamine)-L-alanyl-D-isoglutaminyl-L-lysyl-D-alanyl-D-alanine. ATP + Undecaprenyl-diphospho-N-acetylmuramoyl-(N-acetylglucosamine)-L-alanyl-gamma-D-glutamyl-L-lysyl-D-alanyl-D-alanine + Ammonia <=> ADP + Orthophosphate + Undecaprenyl-diphospho-N-acetylmuramoyl-(N-acetylglucosamine)-L-alanyl-D-isoglutaminyl-L-lysyl-D-alanyl-D-alanine (R05030, EC 6.3.5.13). Catalysed by lipid II isoglutaminyl synthase (glutamine-hydrolysing): E7Y32_12890.
* trans,trans-Farnesyl diphosphate => di-trans,poly-cis-Undecaprenyl diphosphate. trans,trans-Farnesyl diphosphate + 8 Isopentenyl diphosphate <=> di-trans,poly-cis-Undecaprenyl diphosphate + 8 Diphosphate (R06447, EC 2.5.1.31). Catalysed by undecaprenyl diphosphate synthase: E7Y32_13295.

[Other genes on the map]
* E7Y32_09515: D-alanyl-D-alanine carboxypeptidase family protein [K07260; EC 3.4.17.14]

Name of this pathway: Peptidoglycan biosynthesis - Arthrobacter sp. UKPF54-2
KEGG pathway artu00550
Class: Metabolism > Glycan biosynthesis and metabolism
